One subsystem of AGORA2 Acinetobacter baumannii ABNIH19, a genome-scale metabolic model of Acinetobacter baumannii ABNIH19, version 2.01: 16 reactions and 16 genes.

reaction | equation | compartment | EC | gene rule | PMID
Deoxyribokinase | ATP + 2-deoxy-D-ribose => 2-deoxy-D-ribose 5-phosphate(2-) + ADP + H+ | cytosol | 2.7.1.15 | ABNIH19_RS28730 | -
Sedoheptulose 1,7-bisphosphate D-glyceraldehyde-3-phosphate-lyase | Sedoheptulose 1,7-bisphosphate <=> Dihydroxyacetone phosphate + D-Erythrose 4-phosphate | cytosol | 4.1.2.13 | ABNIH19_RS32120 | -
Transaldolase | Glyceraldehyde 3-phosphate + Sedoheptulose 7-phosphate <=> D-Erythrose 4-phosphate + D-Fructose 6-phosphate | cytosol | 2.2.1.2 | 1094483.3.1272_41.peg or 1094483.3.2372_41.peg | -
Transketolase | D-Erythrose 4-phosphate + D-xylulose 5-phosphate(2-) <=> D-Fructose 6-phosphate + Glyceraldehyde 3-phosphate | cytosol | 2.2.1.1 | 1094483.3.1224_43.peg or 1094483.3.1225_44.peg or 1094483.3.2789_42.peg | -
2-dehydro-3-deoxy-D-gluconate-6-phosphate | 2-Dehydro-3-deoxy-D-gluconate 6-phosphate <=> Glyceraldehyde 3-phosphate + Pyruvate | cytosol | 4.1.2.14 | 1094483.3.317_1.peg | -
Transketolase | alpha-D-Ribose 5-phosphate + D-xylulose 5-phosphate(2-) <=> Glyceraldehyde 3-phosphate + Sedoheptulose 7-phosphate | cytosol | 2.2.1.1 | 1094483.3.1224_43.peg or 1094483.3.1225_44.peg or 1094483.3.2789_42.peg | -
Glucose dehydrogenase (ubiquinone-8 as acceptor), periplasmatic | D-glucose [periplasm] + H2O [periplasm] + Ubiquinone-8 [cytosol] => D-gluconate [periplasm] + H+ [periplasm] + Ubiquinol-8 [cytosol] | several | - | - | -
gluconokinase | ATP + D-gluconate => 6-Phospho-D-gluconate + ADP + H+ | cytosol | 2.7.1.12 | ABNIH19_RS21885 | -
6-phosphogluconate dehydratase | 6-Phospho-D-gluconate => 2-Dehydro-3-deoxy-D-gluconate 6-phosphate + H2O | cytosol | 4.2.1.12 | 1094483.3.318_2.peg | -
beta-D-Glucose:quinone 1-oxoreductase (menaquinone) | beta D-glucose + Menaquinone 8 <=> Gluconolactone + Menaquinol 8 | cytosol | - | 1094483.3.1669_17.peg or 1094483.3.206_17.peg | -
beta-D-Glucose:quinone 1-oxoreductase (ubiquinone), irreversible | beta D-glucose + Ubiquinone-8 => Gluconolactone + Ubiquinol-8 | cytosol | - | 1094483.3.1669_17.peg or 1094483.3.206_17.peg | -
Phosphopentomutase | alpha-D-Ribose 1-phosphate <=> alpha-D-Ribose 5-phosphate | cytosol | 5.4.2.-, 5.4.2.2, 5.4.2.7 | - | -
Phosphoribosylpyrophosphate Synthetase | ATP + alpha-D-Ribose 5-phosphate <=> AMP + H+ + 5-Phospho-alpha-D-ribose 1-diphosphate | cytosol | 2.7.6.1 | ABNIH19_RS24625 or ABNIH19_RS35540 | -
Ribose-5-Phosphate Isomerase | alpha-D-Ribose 5-phosphate <=> D-ribulose 5-phosphate(2-) | cytosol | 5.3.1.6 | 1094483.3.1705_39.peg | -
Ribulose 5-Phosphate 3-Epimerase | D-ribulose 5-phosphate(2-) <=> D-xylulose 5-phosphate(2-) | cytosol | 5.1.3.1 | ABNIH19_RS31035 | -
Ribokinase | ATP + D-ribose => ADP + H+ + alpha-D-Ribose 5-phosphate | cytosol | 2.7.1.15 | ABNIH19_RS28730 | -

Subsystem: Pentose phosphate pathway